Lysine biosynthesis in Vibrio fluvialis
Subsystem of 676.375 (emmamglass/ProbioticsAndWomensHealth), a genome-scale metabolic model of Vibrio fluvialis. It holds 12 reactions and 25 genes.
The model file names no subsystems; reactions are grouped by the subsystem or pathway that their identifiers have in BiGG, VMH, KEGG or MetaCyc, so a group may be only a fragment of its pathway.
The model names genes by KEGG entries, such as scd:Spica_0930. These are probably homologs, not this organism's own genes.

1. 2-Aminoadipic Aminotransferase (rxn17384_c), EC 2.6.1.39
   L-2-Aminoadipate + 2-Oxoglutarate <=> 2-Oxoadipate + L-Glutamate  (cytosol)
   Genes: scd:Spica_0930 or lsn:LSA_02330 or ctm:Cabther_A1999 or hhl:Halha_1641 or sus:Acid_0291 or cazo:G3A45_01270 or vfl:AL536_03450 or dru:Desru_0552 or sti:Sthe_2225 or cthd:CDO33_18285 or dfg:B0537_08970

2. N-Succinyl-L-2,6-Diaminoheptanedioate:2-Oxoglutarate Amino-Transferase (rxn03087_c), EC 2.6.1.17
   N-Succinyl-L-2,6-diaminopimelate + 2-Oxoglutarate <=> L-Glutamate + N-Succinyl-L-2-amino-6-oxopimelate  (cytosol)
   Genes: vfl:AL536_21885

3. Succinyl-Coa:2,3,4,5-Tetrahydropyridine-2,6-Dicarboxylate N-Succinyltransferase (rxn03031_c), EC 2.3.1.117
   tetrahydrodipicolinate + H2O + Succinyl-CoA <=> N-Succinyl-L-2-amino-6-oxopimelate + CoA  (cytosol)
   Genes: vfl:AL536_17405

4. LysW:L-2-aminoadipate ligase (ADP-forming) (rxn16617_c), EC 6.3.2.-, 6.3.2.43
   C-terminal L-glutamo group(2-) + ATP + L-2-Aminoadipate <=> C-terminal-L-glutamyl-gamma-L-alpha-aminoadipate(3-) + ADP + Phosphate + H+  (cytosol)
   Genes: ncl:C5F47_06940

5. N-Succinyl-LL-2,6-diaminoheptanedioate amidohydrolase (rxn01973_c), EC 3.5.1.18
   N-Succinyl-L-2,6-diaminopimelate + H2O <=> Succinate + LL-2,6-Diaminopimelate  (cytosol)
   Genes: vfl:AL536_09705

6. DAPE (rxn27789_c), EC 5.1.1.7
   LL-2,6-Diaminopimelate <=> meso-2,6-Diaminopimelate  (cytosol)
   Genes: vfl:AL536_20775

7. Udp-N-Acetylmuramoyl-L-Alanyl-D-Glutamate:(L)-Meso-2,6-Diaminoheptanedioate Gamma-Ligase (Adp-Forming) (rxn02011_c), EC 6.3.2.13
   UDP-N-acetylmuramoyl-L-alanyl-D-glutamate + ATP + meso-2,6-Diaminopimelate => UDP-N-acetylmuramoyl-L-alanyl-D-gamma-glutamyl-meso-2-6-diaminopimelate + ADP + Phosphate + H+  (cytosol)
   Genes: vfl:AL536_17875

8. UDP-N-acetylmuramoyl-L-alanyl-D-glutamyl-meso-2,6-diaminopimeloyl-D-alanyl-D-alanine synthetase (rxn13914_c), EC 6.3.2.10, 6.3.2.15
   Ala-Ala + UDP-N-acetylmuramoyl-L-alanyl-D-gamma-glutamyl-meso-2-6-diaminopimelate + ATP <=> UDP-N-acetylmuramoyl-L-alanyl-D-glutamyl-6-carboxy-L-lysyl-D-alanyl- D-alanine + ADP + Phosphate + H+  (cytosol)
   Genes: halk:CUU95_12670 or hmo:HM1_1592 or net:Neut_0907 or vfl:AL536_17870

9. DAP-decarboxylase (rxn27788_c), EC 4.1.1.20
   H+ + meso-2,6-Diaminopimelate => CO2 + L-Lysine  (cytosol)
   Genes: barn:D1092_01045 or vfl:AL536_20770

10. Acetyl-CoA:L-2,3,4,5-tetrahydrodipicolinate N2-acetyltransferase (rxn03030_c), EC 2.3.1.89
   H2O + Acetyl-CoA + tetrahydrodipicolinate <=> L-2-Acetamido-6-oxopimelate + CoA  (cytosol)
   Genes: fre:Franean1_5884

11. (S)-2,3,4,5-tetrahydropyridine-2,6-dicarboxylate:NAD(P)+ oxidoreductase (rxn27816_c), EC 1.3.1.26
   NAD + tetrahydrodipicolinate <=> Dihydrodipicolinate + NADH + H+  (cytosol)
   Genes: vfl:AL536_17805

12. (S)-2,3,4,5-tetrahydropyridine-2,6-dicarboxylate:NAD(P)+ oxidoreductase (rxn27815_c), EC 1.3.1.26
   NADP + tetrahydrodipicolinate <=> NADPH + H+ + Dihydrodipicolinate  (cytosol)
   Genes: vfl:AL536_17805

Genes: scd:Spica_0930, lsn:LSA_02330, ctm:Cabther_A1999, hhl:Halha_1641, sus:Acid_0291, cazo:G3A45_01270, vfl:AL536_03450, dru:Desru_0552, sti:Sthe_2225, cthd:CDO33_18285, dfg:B0537_08970, halk:CUU95_12670, hmo:HM1_1592, net:Neut_0907, vfl:AL536_17870, vfl:AL536_17405, ncl:C5F47_06940, vfl:AL536_20775, vfl:AL536_17875, barn:D1092_01045, vfl:AL536_20770, vfl:AL536_21885, vfl:AL536_09705, fre:Franean1_5884, vfl:AL536_17805